Pathway: Sulfur cycle - Aureimonas sp. OT7
KEGG pathway aala01320
Organism: Aureimonas sp. OT7 (Prokaryotes > Bacteria > Alphaproteobacteria > Aureimonas)
Projected from a reference pathway through KEGG orthologs, so not all of it need apply to this organism.
Class: Pathway map

## Reactions
Sulfate => Adenylyl sulfate. ATP + Sulfate <=> Diphosphate + Adenylyl sulfate (R00529, EC 2.7.7.4). Catalysed by sulfate adenylyltransferase subunit 1: cysN (IGS74_00220); sulfate adenylyltransferase subunit 2: cysD (IGS74_00215).
3'-Phosphoadenylyl sulfate => Sulfite. Thioredoxin + 3'-Phosphoadenylyl sulfate <=> Thioredoxin disulfide + Sulfite + Adenosine 3',5'-bisphosphate (R02021, EC 1.8.4.8). Catalysed by phosphoadenosine phosphosulfate reductase: IGS74_00210.
Sulfite => Hydrogen sulfide. Hydrogen sulfide + 3 NADP+ + 3 H2O <=> Sulfite + 3 NADPH + 3 H+ (R00858, EC 1.8.1.2). Catalysed by sulfite reductase (NADPH) hemoprotein beta-component: IGS74_00200.
Thiosulfate => Sulfate. Thiosulfate + 5 H2O + 8 Ferricytochrome c <=> 2 Sulfate + 8 Ferrocytochrome c + 10 H+ (R10151). Catalysed by sulfur-oxidizing protein SoxY: IGS74_05650.

## Modules complete in this genome
Cysteine biosynthesis, serine => cysteine (M00021)
